KBase model GCF_000007865.1: Phenylalanine, tyrosine and tryptophan biosynthesis
Organism: Mycobacterium avium subsp. paratuberculosis K-10
19 reactions and 16 genes.
The model file names no subsystems; reactions are grouped by the subsystem or pathway that their identifiers have in BiGG, VMH, KEGG or MetaCyc, so a group may be only a fragment of its pathway.

1. L-arogenate:NADP+ oxidoreductase, EC 1.3.1.78, 1.3.1.79
   NADP + Pretyrosine → NADPH + CO2 + L-Tyrosine  (cytosol)
   Genes: MAP_RS01405

2. ATP:shikimate 3-phosphotransferase, EC 2.7.1.71
   ATP + Shikimate ⇌ ADP + H+ + 3-phosphoshikimate  (cytosol)
   Genes: MAP_RS05565

3. Phosphoenolpyruvate:3-phosphoshikimate 5-O-(1-carboxyvinyl)-transferase, EC 2.5.1.19
   Phosphoenolpyruvate + 3-phosphoshikimate ⇌ Phosphate + 5-O--1-Carboxyvinyl-3-phosphoshikimate  (cytosol)
   Genes: MAP_RS17140

4. 5-O-(1-Carboxyvinyl)-3-phosphoshikimate phosphate-lyase (chorismate-forming), EC 4.2.3.5
   5-O--1-Carboxyvinyl-3-phosphoshikimate → Phosphate + Chorismate  (cytosol)
   Genes: MAP_RS05560

5. Chorismate pyruvate-lyase (amino-accepting), EC 4.1.3.27
   L-Glutamine + Chorismate → Pyruvate + L-Glutamate + H+ + Anthranilate  (cytosol)
   Genes: MAP_RS00085 and MAP_RS06615

6. N-(5-Phospho-D-ribosyl)anthranilate:pyrophosphate phosphoribosyl-transferase, EC 2.4.2.18
   Anthranilate + PRPP → PPi + H+ + N-5-phosphoribosyl-anthranilate  (cytosol)

7. N-(5-Phospho-beta-D-ribosyl)anthranilate ketol-isomerase, EC 5.3.1.24
   N-5-phosphoribosyl-anthranilate → 1-(2-carboxyphenylamino)-1-deoxyribulose 5-phosphate  (cytosol)

8. 1-(2-Carboxyphenylamino)-1-deoxy-D-ribulose-5-phosphate carboxy-lyase(cyclizing), EC 4.1.1.48
   H+ + 1-(2-carboxyphenylamino)-1-deoxyribulose 5-phosphate → H2O + CO2 + Indoleglycerol phosphate  (cytosol)
   Genes: MAP_RS06625

9. (1S,2R)-1-C-(indol-3-yl)glycerol 3-phosphate D-glyceraldehyde-3-phosphate-lyase, EC 4.1.2.8, 4.2.1.20
   Indoleglycerol phosphate ⇌ Glyceraldehyde3-phosphate + indol  (cytosol)
   Genes: MAP_RS06635 and MAP_RS06630

10. L-serine hydro-lyase (adding indole; L-tryptophan-forming), EC 4.2.1.122, 4.2.1.20
   L-Serine + indol → H2O + L-Tryptophan  (cytosol)
   Genes: MAP_RS06635 and MAP_RS06630

11. Chorismate pyruvatemutase, EC 5.4.99.5
   Chorismate → Prephenate  (cytosol)
   Genes: MAP_RS08180

12. prephenate hydro-lyase (decarboxylating; phenylpyruvate-forming), EC 4.2.1.51, 4.2.1.91
   H+ + Prephenate → H2O + CO2 + Phenylpyruvate  (cytosol)
   Genes: MAP_RS00965

13. L-arogenate:2-oxoglutarate aminotransferase, EC 2.6.1.57, 2.6.1.78
   Oxaloacetate + Pretyrosine ⇌ L-Aspartate + Prephenate  (cytosol)
   Genes: MAP_RS01275

14. chorismate pyruvate-lyase (amino-accepting; anthranilate-forming), EC 4.1.3.27
   NH3 + Chorismate → H2O + Pyruvate + H+ + Anthranilate  (cytosol)
   Genes: MAP_RS00085 and MAP_RS06615

15. Shikimate:NADP+ 3-oxidoreductase, EC 1.1.1.25, 1.1.1.282
   NADP + Shikimate ⇌ NADPH + H+ + 3-Dehydroshikimate  (cytosol)
   Genes: MAP_RS05510

16. Phosphoenolpyruvate:D-erythrose-4-phosphate C-(1-carboxyvinyl)transferase (phosphate hydrolysing, 2-carboxy-2-oxoethyl-forming), EC 2.5.1.54, 4.1.2.15
   H2O + Phosphoenolpyruvate + D-Erythrose4-phosphate → Phosphate + DAHP  (cytosol)
   Genes: MAP_RS09735

17. 2-Dehydro-3-deoxy-D-arabino-heptonate 7-phosphate phosphate-lyase (cyclyzing), EC 4.2.3.4
   DAHP → Phosphate + 5-Dehydroquinate  (cytosol)
   Genes: MAP_RS05570

18. 3-Dehydroquinate hydro-lyase, EC 4.2.1.10
   5-Dehydroquinate → H2O + 3-Dehydroshikimate  (cytosol)
   Genes: MAP_RS05575

19. L-arogenate:NAD+ oxidoreductase, EC 1.3.1.43, 1.3.1.79
   NAD + Pretyrosine → NADH + CO2 + L-Tyrosine  (cytosol)
   Genes: MAP_RS01405

Genes: MAP_RS06635, MAP_RS06630, MAP_RS01405, MAP_RS05565, MAP_RS05570, MAP_RS00085, MAP_RS06615, MAP_RS08180, MAP_RS05510, MAP_RS00965, MAP_RS05560, MAP_RS01275, MAP_RS17140, MAP_RS05575, MAP_RS09735, MAP_RS06625